Path2Models BMID000000140594: Phenylalanine metabolism
Organism: Mycobacterium sp. (strain JDM601)
28 reactions and 60 genes.
The model assigns no subsystems; reactions are grouped by the KEGG pathway of their KEGG reaction, so a group may be only a fragment of its pathway. Arrows are two-way because the pipeline did not curate directions.

1. R04376 (MNXR55639_i), EC 1.13.11.16
   H(+) + 2-Hydroxy-6-oxonona-2,4-diene-1,9-dioate <-> dioxygen + 3-(2,3-dihydroxyphenyl)propanoate  (intracellular)
   Genes: JDM601_3457
   KEGG R04376

2. 3-(3-hydroxyphenyl)propanoate,NADH:oxygen oxidoreductase (2-hydroxylating) (MNXR162_i), EC 1.14.13.127
   H2O + NAD(+) + 3-(2,3-dihydroxyphenyl)propanoate <-> H(+) + NADH(2-) + 3-(3-hydroxyphenyl)propanoate + dioxygen  (intracellular)
   Genes: JDM601_1131 or JDM601_3458
   KEGG R06786

3. (2E)-3-(3-hydroxyphenyl)prop-2-enoate,NADH:oxygen oxidoreductase (2-hydroxylating) (MNXR156_i), EC 1.14.13.127
   H(+) + NADH(2-) + 3-coumarate + dioxygen <-> 2,3-dihydroxy-trans-cinnamate + H2O + NAD(+)  (intracellular)
   Genes: JDM601_1131 or JDM601_3458 or MetaCyc_GHLX_3502_MONOMER
   KEGG R06787

4. R06788 (MNXR55219_i), EC 1.13.11.16
   H(+) + 2-hydroxy-6-ketononatrienedioate <-> 2,3-dihydroxy-trans-cinnamate + dioxygen  (intracellular)
   Genes: JDM601_3457 or MetaCyc_GHLX_3501_MONOMER
   KEGG R06788

5. (2E)-3-(cis-5,6-dihydroxycyclohexa-1,3-dien-1-yl)prop-2-enoate:NAD+ oxidoreductase (MNXR1546_i), EC 1.3.1.87
   H(+) + NADH(2-) + 2,3-dihydroxy-trans-cinnamate <-> (2E)-3-(cis-5,6-dihydroxycyclohexa-1,3-dien-1-yl)prop-2-enoate + NAD(+)  (intracellular)
   Genes: JDM601_2711 or MetaCyc_GHLX_2753_MONOMER
   KEGG R06785

6. trans-cinnamate,NADH:oxygen oxidoreductase (2,3-hydroxylating) (MNXR1169_i), EC 1.14.12.19
   H(+) + NADH(2-) + dioxygen + (2E)-3-phenylprop-2-enoate <-> (2E)-3-(cis-5,6-dihydroxycyclohexa-1,3-dien-1-yl)prop-2-enoate + NAD(+)  (intracellular)
   Genes: MetaCyc_GHLX_2751_MONOMER
   KEGG R06783

7. 3-(cis-5,6-dihydroxycyclohexa-1,3-dien-1-yl)propanoate:NAD+ oxidoreductase (MNXR1582_i), EC 1.3.1.87
   H(+) + NADH(2-) + 3-(2,3-dihydroxyphenyl)propanoate <-> 3-(cis-5,6-dihydroxycyclohexa-1,3-dienyl)propanoate + NAD(+)  (intracellular)
   Genes: JDM601_2711
   KEGG R06784

8. 3-phenylpropanoate,NADH:oxygen oxidoreductase (2,3-hydroxylating) (MNXR4410_i), EC 1.14.12.19
   H(+) + NADH(2-) + 3-phenylpropionate + dioxygen <-> 3-(cis-5,6-dihydroxycyclohexa-1,3-dienyl)propanoate + NAD(+)  (intracellular)
   Genes: MetaCyc_GHLX_2751_MONOMER
   KEGG R06782

9. (S)-3-hydroxyacyl-CoA:NAD+ oxidoreductase (MNXR60328_i), EC 1.1.1.157, 1.1.1.35
   H(+) + NADH(2-) + 3-oxoadipyl-CoA(5-) <-> 3-hydroxyadipyl-CoA + NAD(+)  (intracellular)
   Genes: JDM601_0459 or JDM601_0785 or MetaCyc_GHLX_464_MONOMER
   KEGG R06941

10. (3S)-3-hydroxyacyl-CoA hydro-lyase (MNXR60329_i), EC 4.2.1.17
   H2O + 2,3-didehydroadipoyl-CoA <-> 3-hydroxyadipyl-CoA  (intracellular)
   Genes: JDM601_0688 or JDM601_0690 or JDM601_0828 or JDM601_0925 or JDM601_1016 or JDM601_1017 or JDM601_1121 or JDM601_1421 or JDM601_2243 or JDM601_2409 or JDM601_2559 or JDM601_2766 or JDM601_3394 or JDM601_3619 or JDM601_3649 or JDM601_3704 or JDM601_4056 or JDM601_0785
   KEGG R06942

11. acetaldehyde:NAD+ oxidoreductase (CoA-acetylating) (MNXR353_i), EC 1.2.1.10
   H(+) + NADH(2-) + acetyl-CoA(4-) <-> CoA + acetaldehyde + NAD(+)  (intracellular)
   Genes: JDM601_3680 or MetaCyc_GHLX_98_MONOMER or MetaCyc_GHLX_197_MONOMER or MetaCyc_GHLX_417_MONOMER or MetaCyc_GHLX_449_MONOMER or MetaCyc_GHLX_3404_MONOMER or MetaCyc_GHLX_3555_MONOMER or MetaCyc_GHLX_3563_MONOMER or MetaCyc_GHLX_3725_MONOMER or MetaCyc_GHLX_3851_MONOMER or MetaCyc_GHLX_3867_MONOMER or MetaCyc_GHLX_4253_MONOMER or MetaCyc_GHLX_4292_MONOMER or MetaCyc_GHLX_4313_MONOMER
   KEGG R00228

12. 4-hydroxy-2-oxopentanoate pyruvate-lyase (acetaldehyde-forming) (MNXR2997_i), EC 4.1.3.39
   pyruvate + acetaldehyde <-> 4-hydroxy-2-oxopentanoate  (intracellular)
   Genes: JDM601_3679 or MetaCyc_GHLX_3724_MONOMER
   KEGG R00750

13. R02601 (MNXR3976_i), EC 4.2.1.-, 4.2.1.80
   H2O + 2-Hydroxy-2,4-pentadienoate <-> 4-hydroxy-2-oxopentanoate  (intracellular)
   Genes: MetaCyc_GHLX_3726_MONOMER
   KEGG R02601

14. L-phenylalanine:NAD+ oxidoreductase (deaminating) (MNXR7121_i), EC 1.4.1.20, 1.4.1.9
   H2O + NAD(+) + L-phenylalanine <-> H(+) + NADH(2-) + NH4(+) + keto-phenylpyruvate  (intracellular)
   Genes: JDM601_2146 or JDM601_4050
   KEGG R00688

15. Phenylethylalcohol:NAD+ oxidoreductase (MNXR15084_i), EC 1.1.1.1, 1.1.1.90
   H(+) + NADH(2-) + phenylacetaldehyde <-> 2-phenylethanol + NAD(+)  (intracellular)
   Genes: MetaCyc_GHLX_1985_MONOMER
   KEGG R02611

16. D-phenylalanine:acceptor oxidoreductase (deaminating) (MNXR59246_i), EC 1.4.99.1
   H2O + D-phenylalanine zwitterion + an oxidized electron acceptor <-> NH4(+) + keto-phenylpyruvate + AH2  (intracellular)
   Genes: JDM601_2811
   KEGG R01374

17. 2-phenylacetamide amidohydrolase (MNXR706_i), EC 3.5.1.4
   H(+) + H2O + 2-phenylacetamide <-> H(+) + NH4(+) + phenylacetate  (intracellular)
   Genes: JDM601_0485 or JDM601_1562 or JDM601_2609
   KEGG R02540

18. L-Phenylalanine:oxygen oxidoreductase (deaminating) (MNXR10200_i), EC 1.4.3.2
   H2O + dioxygen + L-phenylalanine <-> NH4(+) + keto-phenylpyruvate + hydrogen peroxide  (intracellular)
   Genes: JDM601_2146 or JDM601_4050
   KEGG R00689

19. L-Phenylalanine:2-oxoglutarate aminotransferase (MNXR32168_i), EC 2.6.1.1, 2.6.1.24, 2.6.1.42, 2.6.1.5, 2.6.1.57, 2.6.1.58, 2.6.1.60, 2.6.1.7, 2.6.1.9
   2-oxoglutarate + L-phenylalanine <-> keto-phenylpyruvate + L-glutamate  (intracellular)
   Genes: JDM601_2146 or JDM601_4050 or MetaCyc_GHLX_334_MONOMER or MetaCyc_GHLX_3768_MONOMER
   KEGG R00694

20. L-phenylalanine:pyruvate aminotransferase (MNXR8072_i), EC 2.6.1.58
   pyruvate + L-phenylalanine <-> keto-phenylpyruvate + L-alanine zwitterion  (intracellular)
   Genes: JDM601_2146 or JDM601_4050
   KEGG R00692

21. Phenylacetate:CoA ligase (MNXR4073_i), EC 6.2.1.-, 6.2.1.30
   diphosphate(3-) + AMP + phenylacetyl-CoA(4-) <-> CoA + ATP + phenylacetate  (intracellular)
   KEGG R02539

22. phenylacetyl-CoA:oxygen oxidoreductase (1,2-epoxidizing) (MNXR19040_i), EC 1.14.13.149
   H2O + 2-(1,2-epoxy-1,2-dihydrophenyl)acetyl-CoA + NADP(+) <-> H(+) + dioxygen + phenylacetyl-CoA(4-) + NADPH  (intracellular)
   Genes: MetaCyc_GHLX_3900_MONOMER
   KEGG R09838

23. N-Benzoylglycine amidohydrolase (MNXR3787_i), EC 3.5.1.32
   benzoate + glycine <-> N-benzoylglycine + H2O  (intracellular)
   Genes: JDM601_4045
   KEGG R01424

24. 2-(1,2-epoxy-1,2-dihydrophenyl)acetyl-CoA isomerase (MNXR19039_i), EC 5.3.3.18
   oxepin-CoA <-> 2-(1,2-epoxy-1,2-dihydrophenyl)acetyl-CoA  (intracellular)
   Genes: JDM601_0737 or JDM601_3399 or MetaCyc_GHLX_3443_MONOMER
   KEGG R09837

25. R06789 (MNXR55628_i), EC 3.7.1.-, 3.7.1.14
   H2O + 2-hydroxy-6-ketononatrienedioate <-> H(+) + fumarate(2-) + 2-Hydroxy-2,4-pentadienoate  (intracellular)
   Genes: MetaCyc_GHLX_3661_MONOMER
   KEGG R06789

26. 2-oxepin-2(3H)-ylideneacetyl-CoA hydrolyase (MNXR61239_i), EC 3.7.1.16
   H2O + oxepin-CoA <-> 3-oxo-5,6-dehydrosuberyl-CoA semialdehyde  (intracellular)
   KEGG R09836

27. 3-oxo-5,6-dehydrosuberyl-CoA semialdehyde:NADP+ oxidoreductase (MNXR61234_i), EC 1.17.1.7
   H2O + 3-oxo-5,6-dehydrosuberyl-CoA semialdehyde + NADP(+) <-> 2 H(+) + 3-oxo-5,6-dehydrosuberyl-CoA + NADPH  (intracellular)
   KEGG R09820

28. R09839 (MNXR61240_i)
   CoA + 3-oxo-5,6-dehydrosuberyl-CoA <-> acetyl-CoA(4-) + 2,3-didehydroadipoyl-CoA  (intracellular)
   Genes: JDM601_0737 or JDM601_3399
   KEGG R09839